Metabolic pathways - Brucella intermedia (part 2 of 8)
KEGG pathway oin01100
Organism: Brucella intermedia (Prokaryotes > Bacteria > Alphaproteobacteria > Brucella)
The steps and any description are KEGG's general ones. This genome's genes are matched to them by orthology.

## Histidine biosynthesis, PRPP => histidine (module M00026, complete in this genome)
3. Phosphoribosyl-AMP <=> 5-(5-Phospho-D-ribosylaminoformimino)-1-(5-phosphoribosyl)-imidazole-4-carboxamide. Phosphoribosyl-AMP + H2O <=> 5-(5-Phospho-D-ribosylaminoformimino)-1-(5-phosphoribosyl)-imidazole-4-carboxamide (R04037, EC 3.5.4.19). Catalysed by phosphoribosyl-AMP cyclohydrolase: hisI (IAR37_09015).
4. 5-(5-Phospho-D-ribosylaminoformimino)-1-(5-phosphoribosyl)-imidazole-4-carboxamide <=> N-(5'-Phospho-D-1'-ribulosylformimino)-5-amino-1-(5''-phospho-D-ribosyl)-4-imidazolecarboxamide (R04640, EC 5.3.1.16). Catalysed by phosphoribosylformimino-5-aminoimidazole carboxamide ribotide isomerase: hisA (IAR37_02090).
5. N-(5'-Phospho-D-1'-ribulosylformimino)-5-amino-1-(5''-phospho-D-ribosyl)-4-imidazolecarboxamide <=> D-erythro-1-(Imidazol-4-yl)glycerol 3-phosphate. N-(5'-Phospho-D-1'-ribulosylformimino)-5-amino-1-(5''-phospho-D-ribosyl)-4-imidazolecarboxamide + L-Glutamine <=> D-erythro-1-(Imidazol-4-yl)glycerol 3-phosphate + 1-(5'-Phosphoribosyl)-5-amino-4-imidazolecarboxamide + L-Glutamate (R04558, EC 4.3.2.10). Catalysed by imidazole glycerol-phosphate synthase subunit HisF: hisF (IAR37_02095); imidazole glycerol-phosphate synthase subunit HisH: hisH (IAR37_02085).
6. D-erythro-1-(Imidazol-4-yl)glycerol 3-phosphate <=> 3-(Imidazol-4-yl)-2-oxopropyl phosphate. D-erythro-1-(Imidazol-4-yl)glycerol 3-phosphate <=> 3-(Imidazol-4-yl)-2-oxopropyl phosphate + H2O (R03457, EC 4.2.1.19). Catalysed by imidazoleglycerol-phosphate dehydratase: hisB (IAR37_02075).
7. 3-(Imidazol-4-yl)-2-oxopropyl phosphate <=> L-Histidinol phosphate. L-Histidinol phosphate + 2-Oxoglutarate <=> 3-(Imidazol-4-yl)-2-oxopropyl phosphate + L-Glutamate (R03243, EC 2.6.1.9). Catalysed by histidinol-phosphate aminotransferase: IAR37_01235, IAR37_06315.
8. L-Histidinol phosphate <=> L-Histidinol. L-Histidinol phosphate + H2O <=> L-Histidinol + Orthophosphate (R03013, EC 3.1.3.15). Catalysed by histidinol-phosphatase: hisN (IAR37_14515).
9. L-Histidinol <=> L-Histidinal. L-Histidinol + NAD+ <=> L-Histidinal + NADH + H+ (R03012, EC 1.1.1.23). Catalysed by histidinol dehydrogenase: hisD (IAR37_04330), hisD (IAR37_18335).
10. L-Histidinal <=> L-Histidine. L-Histidinal + H2O + NAD+ <=> L-Histidine + NADH + H+ (R01163, EC 1.1.1.23). Catalysed by histidinol dehydrogenase: hisD.

## Lysine biosynthesis, succinyl-DAP pathway, aspartate => lysine (module M00016, complete in this genome)
1. L-Aspartate <=> 4-Phospho-L-aspartate. ATP + L-Aspartate <=> ADP + 4-Phospho-L-aspartate (R00480, EC 2.7.2.4). Catalysed by aspartate kinase: IAR37_01025.
2. 4-Phospho-L-aspartate <=> L-Aspartate 4-semialdehyde. L-Aspartate 4-semialdehyde + Orthophosphate + NADP+ <=> 4-Phospho-L-aspartate + NADPH + H+ (R02291, EC 1.2.1.11). Catalysed by aspartate-semialdehyde dehydrogenase: IAR37_19725.
3. L-Aspartate 4-semialdehyde <=> (2S,4S)-4-Hydroxy-2,3,4,5-tetrahydrodipicolinate. L-Aspartate 4-semialdehyde + Pyruvate <=> (2S,4S)-4-Hydroxy-2,3,4,5-tetrahydrodipicolinate + H2O (R10147, EC 4.3.3.7). Catalysed by 4-hydroxy-tetrahydrodipicolinate synthase: IAR37_04475, IAR37_06355, IAR37_19510.
4. (2S,4S)-4-Hydroxy-2,3,4,5-tetrahydrodipicolinate <=> 2,3,4,5-Tetrahydrodipicolinate. 2,3,4,5-Tetrahydrodipicolinate + NAD+ + H2O <=> (2S,4S)-4-Hydroxy-2,3,4,5-tetrahydrodipicolinate + NADH + H+ (R04198, EC 1.17.1.8). Catalysed by 4-hydroxy-tetrahydrodipicolinate reductase: IAR37_12765. Alternatively: 2,3,4,5-Tetrahydrodipicolinate + NADP+ + H2O <=> (2S,4S)-4-Hydroxy-2,3,4,5-tetrahydrodipicolinate + NADPH + H+ (R04199, EC 1.17.1.8). Catalysed by 4-hydroxy-tetrahydrodipicolinate reductase: IAR37_12765.
5. 2,3,4,5-Tetrahydrodipicolinate <=> N-Succinyl-2-L-amino-6-oxoheptanedioate. Succinyl-CoA + 2,3,4,5-Tetrahydrodipicolinate + H2O <=> CoA + N-Succinyl-2-L-amino-6-oxoheptanedioate (R04365, EC 2.3.1.117). Catalysed by 2,3,4,5-tetrahydropyridine-2,6-dicarboxylate N-succinyltransferase: dapD (IAR37_12640).
6. N-Succinyl-2-L-amino-6-oxoheptanedioate <=> N-Succinyl-LL-2,6-diaminoheptanedioate. N-Succinyl-LL-2,6-diaminoheptanedioate + 2-Oxoglutarate <=> N-Succinyl-2-L-amino-6-oxoheptanedioate + L-Glutamate (R04475, EC 2.6.1.17). Catalysed by acetylornithine/N-succinyldiaminopimelate aminotransferase: IAR37_04645; N-succinyldiaminopimelate aminotransferase: IAR37_17340.
7. N-Succinyl-LL-2,6-diaminoheptanedioate <=> LL-2,6-Diaminoheptanedioate. N-Succinyl-LL-2,6-diaminoheptanedioate + H2O <=> Succinate + LL-2,6-Diaminoheptanedioate (R02734, EC 3.5.1.18). Catalysed by succinyl-diaminopimelate desuccinylase: dapE (IAR37_12660).
8. LL-2,6-Diaminoheptanedioate <=> meso-2,6-Diaminoheptanedioate (R02735, EC 5.1.1.7). Catalysed by diaminopimelate epimerase: IAR37_01565, dapF (IAR37_13865).
9. meso-2,6-Diaminoheptanedioate <=> L-Lysine. meso-2,6-Diaminoheptanedioate <=> L-Lysine + CO2 (R00451, EC 4.1.1.20). Catalysed by diaminopimelate decarboxylase: lysA (IAR37_01215), lysA (IAR37_13870).

## Leucine degradation, leucine => acetoacetate + acetyl-CoA (module M00036, complete in this genome)
1. L-Leucine <=> 4-Methyl-2-oxopentanoate. L-Leucine + 2-Oxoglutarate <=> 4-Methyl-2-oxopentanoate + L-Glutamate (R01090, EC 2.6.1.42). Catalysed by branched-chain amino acid aminotransferase: IAR37_11480, IAR37_17445.
2. 4-Methyl-2-oxopentanoate + Enzyme N6-(lipoyl)lysine => [Dihydrolipoyllysine-residue (2-methylpropanoyl)transferase] S-(3-methylbutanoyl)dihydrolipoyllysine. 4-Methyl-2-oxopentanoate + Thiamin diphosphate <=> 3-Methyl-1-hydroxybutyl-ThPP + CO2 (R07601, EC 1.2.4.4). Catalysed by 2-oxoisovalerate dehydrogenase E1 component subunit alpha: IAR37_18505; 2-oxoisovalerate dehydrogenase E1 component subunit beta: IAR37_18500. Then: 3-Methyl-1-hydroxybutyl-ThPP + Enzyme N6-(lipoyl)lysine <=> [Dihydrolipoyllysine-residue (2-methylpropanoyl)transferase] S-(3-methylbutanoyl)dihydrolipoyllysine + Thiamin diphosphate (R07602, EC 1.2.4.4). Catalysed by 2-oxoisovalerate dehydrogenase E1 component subunit alpha: IAR37_18505; 2-oxoisovalerate dehydrogenase E1 component subunit beta: IAR37_18500.
3. [Dihydrolipoyllysine-residue (2-methylpropanoyl)transferase] S-(3-methylbutanoyl)dihydrolipoyllysine <=> 3-Methylbutanoyl-CoA + Enzyme N6-(dihydrolipoyl)lysine. 3-Methylbutanoyl-CoA + Enzyme N6-(dihydrolipoyl)lysine <=> CoA + [Dihydrolipoyllysine-residue (2-methylpropanoyl)transferase] S-(3-methylbutanoyl)dihydrolipoyllysine (R04097, EC 2.3.1.168). Catalysed by 2-oxoisovalerate dehydrogenase E2 component (dihydrolipoyl transacylase): IAR37_18495.
4. Enzyme N6-(dihydrolipoyl)lysine <=> Enzyme N6-(lipoyl)lysine. Reaction R07618 (IAR37_01510, lpdA), as in step 6 of module M00009.
5. From the product of step 3: 3-Methylbutanoyl-CoA <=> 3-Methylcrotonyl-CoA. 3-Methylbutanoyl-CoA + FAD <=> 3-Methylcrotonyl-CoA + FADH2 (R04095, EC 1.3.8.4, 1.3.8.7). Catalysed by acyl-CoA dehydrogenase: IAR37_12050, IAR37_19840; isovaleryl-CoA dehydrogenase: IAR37_02865.
6. 3-Methylcrotonyl-CoA <=> 3-Methylglutaconyl-CoA. ATP + 3-Methylcrotonyl-CoA + HCO3- <=> ADP + Orthophosphate + 3-Methylglutaconyl-CoA (R04138, EC 6.4.1.4). Catalysed by 3-methylcrotonyl-CoA carboxylase alpha subunit: IAR37_02875; 3-methylcrotonyl-CoA carboxylase beta subunit: IAR37_02870.
7. 3-Methylglutaconyl-CoA <=> (S)-3-Hydroxy-3-methylglutaryl-CoA. (S)-3-Hydroxy-3-methylglutaryl-CoA <=> 3-Methylglutaconyl-CoA + H2O (R02085, EC 4.2.1.18). Catalysed by methylglutaconyl-CoA hydratase: IAR37_02885.
8. (S)-3-Hydroxy-3-methylglutaryl-CoA <=> Acetoacetate. (S)-3-Hydroxy-3-methylglutaryl-CoA <=> Acetyl-CoA + Acetoacetate (R01360, EC 4.1.3.4). Catalysed by hydroxymethylglutaryl-CoA lyase: IAR37_02880.

## Deoxyribonucleotide biosynthesis, ADP/GDP/CDP/UDP => dATP/dGTP/dCTP/dUTP (module M00053, complete in this genome)
1. ADP <=> dADP. dADP + Thioredoxin disulfide + H2O <=> Thioredoxin + ADP (R02017, EC 1.17.4.1). Catalysed by ribonucleoside-diphosphate reductase alpha chain: IAR37_09160, nrdE (IAR37_20330); ribonucleoside-diphosphate reductase beta chain: nrdF (IAR37_20325).
2. dADP <=> dATP. ATP + dADP <=> ADP + dATP (R01137, EC 2.7.4.6). Catalysed by nucleoside-diphosphate kinase: ndk (IAR37_06590).
3. New starting compound: GDP <=> dGDP. dGDP + Thioredoxin disulfide + H2O <=> GDP + Thioredoxin (R02019, EC 1.17.4.1). Catalysed by ribonucleoside-diphosphate reductase alpha chain: IAR37_09160, nrdE; ribonucleoside-diphosphate reductase beta chain: nrdF.
4. dGDP <=> dGTP. ATP + dGDP <=> ADP + dGTP (R01857, EC 2.7.4.6). Catalysed by nucleoside-diphosphate kinase: ndk.
5. New starting compound: CDP <=> dCDP. dCDP + Thioredoxin disulfide + H2O <=> Thioredoxin + CDP (R02024, EC 1.17.4.1). Catalysed by ribonucleoside-diphosphate reductase alpha chain: IAR37_09160, nrdE; ribonucleoside-diphosphate reductase beta chain: nrdF.
6. dCDP <=> dCTP. ATP + dCDP <=> ADP + dCTP (R02326, EC 2.7.4.6). Catalysed by nucleoside-diphosphate kinase: ndk.
7. New starting compound: UDP <=> dUDP. dUDP + Thioredoxin disulfide + H2O <=> Thioredoxin + UDP (R02018, EC 1.17.4.1). Catalysed by ribonucleoside-diphosphate reductase alpha chain: IAR37_09160, nrdE; ribonucleoside-diphosphate reductase beta chain: nrdF.
8. dUDP <=> dUTP. ATP + dUDP <=> ADP + dUTP (R02331, EC 2.7.4.6). Catalysed by nucleoside-diphosphate kinase: ndk.

## Gluconeogenesis, oxaloacetate => fructose-6P (module M00003, complete in this genome)
1. Oxaloacetate <=> Phosphoenolpyruvate. ATP + Oxaloacetate <=> ADP + Phosphoenolpyruvate + CO2 (R00341, EC 4.1.1.49). Catalysed by phosphoenolpyruvate carboxykinase (ATP): IAR37_02120.
2. Phosphoenolpyruvate <=> 2-Phospho-D-glycerate. 2-Phospho-D-glycerate <=> Phosphoenolpyruvate + H2O (R00658, EC 4.2.1.11). Catalysed by enolase 1/2/3: eno (IAR37_09535).
3. 2-Phospho-D-glycerate <=> 3-Phospho-D-glycerate (R01518, EC 5.4.2.11). Catalysed by 2,3-bisphosphoglycerate-dependent phosphoglycerate mutase: IAR37_12770.
4. 3-Phospho-D-glycerate <=> 3-Phospho-D-glyceroyl phosphate. ATP + 3-Phospho-D-glycerate <=> ADP + 3-Phospho-D-glyceroyl phosphate (R01512, EC 2.7.2.3). Catalysed by phosphoglycerate kinase: IAR37_00310.
5. 3-Phospho-D-glyceroyl phosphate <=> D-Glyceraldehyde 3-phosphate. D-Glyceraldehyde 3-phosphate + Orthophosphate + NAD+ <=> 3-Phospho-D-glyceroyl phosphate + NADH + H+ (R01061, EC 1.2.1.12). Catalysed by glyceraldehyde 3-phosphate dehydrogenase (phosphorylating): gap (IAR37_00300).
6. D-Glyceraldehyde 3-phosphate <=> Glycerone phosphate (R01015, EC 5.3.1.1). Catalysed by triosephosphate isomerase (TIM): IAR37_09565.
7. Glycerone phosphate + D-Glyceraldehyde 3-phosphate <=> D-Fructose 1,6-bisphosphate. D-Fructose 1,6-bisphosphate <=> Glycerone phosphate + D-Glyceraldehyde 3-phosphate (R01068, EC 4.1.2.13). Catalysed by fructose-bisphosphate aldolase, class I: IAR37_00320; fructose-bisphosphate aldolase, class II: IAR37_20610.
8. D-Fructose 1,6-bisphosphate <=> D-Fructose 6-phosphate. D-Fructose 1,6-bisphosphate + H2O <=> D-Fructose 6-phosphate + Orthophosphate (R00762, EC 3.1.3.11). Catalysed by fructose-1,6-bisphosphatase I: IAR37_20615; fructose-1,6-bisphosphatase II / sedoheptulose-1,7-bisphosphatase: glpX (IAR37_10220).

## PreQ1 biosynthesis, GTP => 7-Aminomethyl-7-deazaguanine (module M00988, complete in this genome)
1. GTP <=> Formamidopyrimidine nucleoside triphosphate. GTP + H2O <=> Formamidopyrimidine nucleoside triphosphate (R00428, EC 3.5.4.16). Catalysed by GTP cyclohydrolase IA: folE (IAR37_09020).
2. Formamidopyrimidine nucleoside triphosphate <=> 2,5-Diaminopyrimidine nucleoside triphosphate. Formamidopyrimidine nucleoside triphosphate + H2O <=> 2,5-Diaminopyrimidine nucleoside triphosphate + Formate (R05046, EC 3.5.4.16). Catalysed by GTP cyclohydrolase IA: folE.
3. 2,5-Diaminopyrimidine nucleoside triphosphate <=> 2,5-Diamino-6-(5'-triphosphoryl-3',4'-trihydroxy-2'-oxopentyl)-amino-4-oxopyrimidine (R05048, EC 3.5.4.16). Catalysed by GTP cyclohydrolase IA: folE.
4. 2,5-Diamino-6-(5'-triphosphoryl-3',4'-trihydroxy-2'-oxopentyl)-amino-4-oxopyrimidine <=> 7,8-Dihydroneopterin 3'-triphosphate. 7,8-Dihydroneopterin 3'-triphosphate + H2O <=> 2,5-Diamino-6-(5'-triphosphoryl-3',4'-trihydroxy-2'-oxopentyl)-amino-4-oxopyrimidine (R04639, EC 3.5.4.16). Catalysed by GTP cyclohydrolase IA: folE.
5. 7,8-Dihydroneopterin 3'-triphosphate <=> 6-Carboxy-5,6,7,8-tetrahydropterin. 7,8-Dihydroneopterin 3'-triphosphate + H2O <=> 6-Carboxy-5,6,7,8-tetrahydropterin + Acetaldehyde + Triphosphate (R09959, EC 4.1.2.50). Catalysed by 6-pyruvoyltetrahydropterin/6-carboxytetrahydropterin synthase: queD (IAR37_01155).
6. 6-Carboxy-5,6,7,8-tetrahydropterin <=> 7-Carboxy-7-carbaguanine. 6-Carboxy-5,6,7,8-tetrahydropterin <=> 7-Carboxy-7-carbaguanine + Ammonia (R10002, EC 4.3.99.3). Catalysed by 7-carboxy-7-deazaguanine synthase: queE (IAR37_01160).
7. 7-Carboxy-7-carbaguanine <=> 7-Cyano-7-carbaguanine. 2 ATP + Ammonia + 7-Carboxy-7-carbaguanine <=> 2 AMP + 2 Diphosphate + 7-Cyano-7-carbaguanine (R09978, EC 6.3.4.20). Catalysed by 7-cyano-7-deazaguanine synthase: queC (IAR37_01150).
8. 7-Cyano-7-carbaguanine <=> 7-Aminomethyl-7-carbaguanine. 7-Aminomethyl-7-carbaguanine + 2 NADP+ <=> 7-Cyano-7-carbaguanine + 2 NADPH + 2 H+ (R07605, EC 1.7.1.13). Catalysed by 7-cyano-7-deazaguanine reductase: queF (IAR37_09780).

## Shikimate pathway, phosphoenolpyruvate + erythrose-4P => chorismate (module M00022, complete in this genome)
1. Phosphoenolpyruvate + D-Erythrose 4-phosphate <=> 2-Dehydro-3-deoxy-D-arabino-heptonate 7-phosphate. Phosphoenolpyruvate + D-Erythrose 4-phosphate + H2O <=> 2-Dehydro-3-deoxy-D-arabino-heptonate 7-phosphate + Orthophosphate (R01826, EC 2.5.1.54). Catalysed by 3-deoxy-7-phosphoheptulonate synthase: IAR37_09340.
2. 2-Dehydro-3-deoxy-D-arabino-heptonate 7-phosphate <=> 3-Dehydroquinate. 2-Dehydro-3-deoxy-D-arabino-heptonate 7-phosphate <=> 3-Dehydroquinate + Orthophosphate (R03083, EC 4.2.3.4). Catalysed by 3-dehydroquinate synthase: IAR37_01645.
3. 3-Dehydroquinate <=> 3-Dehydroshikimate. 3-Dehydroquinate <=> 3-Dehydroshikimate + H2O (R03084, EC 4.2.1.10). Catalysed by 3-dehydroquinate dehydratase II: aroQ (IAR37_07940).
4. 3-Dehydroshikimate <=> Shikimate. Shikimate + NADP+ <=> 3-Dehydroshikimate + NADPH + H+ (R02413, EC 1.1.1.25). Catalysed by shikimate dehydrogenase: IAR37_02005.
5. Shikimate <=> Shikimate 3-phosphate. ATP + Shikimate <=> ADP + Shikimate 3-phosphate (R02412, EC 2.7.1.71). Catalysed by shikimate kinase: IAR37_01650.
6. Shikimate 3-phosphate <=> 5-O-(1-Carboxyvinyl)-3-phosphoshikimate. Phosphoenolpyruvate + Shikimate 3-phosphate <=> Orthophosphate + 5-O-(1-Carboxyvinyl)-3-phosphoshikimate (R03460, EC 2.5.1.19). Catalysed by 3-phosphoshikimate 1-carboxyvinyltransferase: aroA (IAR37_02835).
7. 5-O-(1-Carboxyvinyl)-3-phosphoshikimate <=> Chorismate. 5-O-(1-Carboxyvinyl)-3-phosphoshikimate <=> Chorismate + Orthophosphate (R01714, EC 4.2.3.5). Catalysed by chorismate synthase: aroC (IAR37_05375).

## UDP-MurNAc biosynthesis, Fru-6P => UDP-MurNAc (module M00995, complete in this genome)
1. D-Fructose 6-phosphate <=> D-Glucosamine 6-phosphate. L-Glutamine + D-Fructose 6-phosphate <=> L-Glutamate + D-Glucosamine 6-phosphate (R00768, EC 2.6.1.16). Catalysed by glutamine---fructose-6-phosphate transaminase (isomerizing): IAR37_12165, glmS (IAR37_18050).
2. D-Glucosamine 6-phosphate <=> alpha-D-Glucosamine 1-phosphate. alpha-D-Glucosamine 1-phosphate <=> D-Glucosamine 6-phosphate (R02060, EC 5.4.2.10). Catalysed by phosphoglucosamine mutase: IAR37_00125.
3. alpha-D-Glucosamine 1-phosphate <=> N-Acetyl-alpha-D-glucosamine 1-phosphate. Acetyl-CoA + alpha-D-Glucosamine 1-phosphate <=> CoA + N-Acetyl-alpha-D-glucosamine 1-phosphate (R05332, EC 2.3.1.157). Catalysed by bifunctional UDP-N-acetylglucosamine pyrophosphorylase / glucosamine-1-phosphate N-acetyltransferase: glmU (IAR37_18045).
4. N-Acetyl-alpha-D-glucosamine 1-phosphate <=> UDP-N-acetyl-alpha-D-glucosamine. UTP + N-Acetyl-alpha-D-glucosamine 1-phosphate <=> Diphosphate + UDP-N-acetyl-alpha-D-glucosamine (R00416, EC 2.7.7.23). Catalysed by bifunctional UDP-N-acetylglucosamine pyrophosphorylase / glucosamine-1-phosphate N-acetyltransferase: glmU.
5. UDP-N-acetyl-alpha-D-glucosamine <=> UDP-N-acetyl-3-(1-carboxyvinyl)-D-glucosamine. Phosphoenolpyruvate + UDP-N-acetyl-alpha-D-glucosamine <=> UDP-N-acetyl-3-(1-carboxyvinyl)-D-glucosamine + Orthophosphate (R00660, EC 2.5.1.7). Catalysed by UDP-N-acetylglucosamine 1-carboxyvinyltransferase: murA (IAR37_04340).
6. UDP-N-acetyl-3-(1-carboxyvinyl)-D-glucosamine <=> UDP-N-acetylmuramate. UDP-N-acetylmuramate + NAD+ <=> UDP-N-acetyl-3-(1-carboxyvinyl)-D-glucosamine + NADH + H+ (R03191, EC 1.3.1.98). Catalysed by UDP-N-acetylmuramate dehydrogenase: murB (IAR37_10980). Alternatively: UDP-N-acetylmuramate + NADP+ <=> UDP-N-acetyl-3-(1-carboxyvinyl)-D-glucosamine + NADPH + H+ (R03192, EC 1.3.1.98). Catalysed by UDP-N-acetylmuramate dehydrogenase: murB.

## Tryptophan biosynthesis, chorismate => tryptophan (module M00023, complete in this genome)
1. Chorismate <=> Anthranilate. Chorismate + Ammonia <=> Anthranilate + Pyruvate + H2O (R00985, EC 4.1.3.27). Catalysed by anthranilate synthase: IAR37_11725. Alternatively: Chorismate + L-Glutamine <=> Anthranilate + Pyruvate + L-Glutamate (R00986, EC 4.1.3.27). Catalysed by anthranilate synthase: IAR37_11725.
2. Anthranilate <=> N-(5-Phospho-D-ribosyl)anthranilate. N-(5-Phospho-D-ribosyl)anthranilate + Diphosphate <=> Anthranilate + 5-Phospho-alpha-D-ribose 1-diphosphate (R01073, EC 2.4.2.18). Catalysed by anthranilate phosphoribosyltransferase: trpD (IAR37_09575).
3. N-(5-Phospho-D-ribosyl)anthranilate <=> 1-(2-Carboxyphenylamino)-1-deoxy-D-ribulose 5-phosphate (R03509, EC 5.3.1.24). Catalysed by phosphoribosylanthranilate isomerase: IAR37_02220.
4. 1-(2-Carboxyphenylamino)-1-deoxy-D-ribulose 5-phosphate <=> Indoleglycerol phosphate. 1-(2-Carboxyphenylamino)-1-deoxy-D-ribulose 5-phosphate <=> Indoleglycerol phosphate + CO2 + H2O (R03508, EC 4.1.1.48). Catalysed by indole-3-glycerol phosphate synthase: trpC (IAR37_09580).
5. Indoleglycerol phosphate <=> L-Tryptophan. L-Serine + Indoleglycerol phosphate <=> L-Tryptophan + D-Glyceraldehyde 3-phosphate + H2O (R02722, EC 4.2.1.20). Catalysed by tryptophan synthase alpha chain: IAR37_02205; tryptophan synthase beta chain: trpB (IAR37_02215).

## Pyrimidine degradation, uracil => beta-alanine, thymine => 3-aminoisobutanoate (module M00046, complete in this genome)
1. Uracil <=> 5,6-Dihydrouracil. 5,6-Dihydrouracil + NAD+ <=> Uracil + NADH + H+ (R00977, EC 1.3.1.1). Catalysed by dihydropyrimidine dehydrogenase (NAD+) subunit PreT: IAR37_04510; dihydropyrimidine dehydrogenase (NAD+) subunit PreA: preA (IAR37_04505).
2. 5,6-Dihydrouracil <=> 3-Ureidopropionate. 5,6-Dihydrouracil + H2O <=> 3-Ureidopropionate (R02269, EC 3.5.2.2). Catalysed by dihydropyrimidinase: hydA (IAR37_04410).
3. 3-Ureidopropionate <=> beta-Alanine. 3-Ureidopropionate + H2O <=> beta-Alanine + CO2 + Ammonia (R00905, EC 3.5.1.6). Catalysed by beta-ureidopropionase / N-carbamoyl-L-amino-acid hydrolase: IAR37_04415.
4. New starting compound: Thymine <=> (R)-5,6-Dihydrothymine. (R)-5,6-Dihydrothymine + NAD+ <=> Thymine + NADH + H+ (R11026, EC 1.3.1.1). Catalysed by dihydropyrimidine dehydrogenase (NAD+) subunit PreT: IAR37_04510; dihydropyrimidine dehydrogenase (NAD+) subunit PreA: preA.
5. (R)-5,6-Dihydrothymine <=> (R)-3-Ureidoisobutyrate. (R)-5,6-Dihydrothymine + H2O <=> (R)-3-Ureidoisobutyrate (R03055, EC 3.5.2.2). Catalysed by dihydropyrimidinase: hydA.
6. (R)-3-Ureidoisobutyrate <=> (R)-3-Amino-2-methylpropanoate. (R)-3-Ureidoisobutyrate + H2O <=> (R)-3-Amino-2-methylpropanoate + CO2 + Ammonia (R04666, EC 3.5.1.6). Catalysed by beta-ureidopropionase / N-carbamoyl-L-amino-acid hydrolase: IAR37_04415.

## Glyoxylate cycle (module M00012, complete in this genome)
1. Acetyl-CoA + Oxaloacetate <=> Citrate. Reaction R00351 (IAR37_09300, IAR37_09305, gltA), as in step 1 of module M00009.
2. Citrate <=> cis-Aconitate. Reaction R01325 (acnA), as in step 2 of module M00009.
3. cis-Aconitate <=> Isocitrate. Reaction R01900 (acnA), as in step 2 of module M00009.
4. Isocitrate <=> Glyoxylate. Isocitrate <=> Succinate + Glyoxylate (R00479, EC 4.1.3.1). Catalysed by isocitrate/methylisocitrate lyase: aceA (IAR37_16195).
5. Acetyl-CoA + Glyoxylate <=> (S)-Malate. (S)-Malate + CoA <=> Acetyl-CoA + H2O + Glyoxylate (R00472, EC 2.3.3.9). Catalysed by malate synthase: IAR37_13065.
6. (S)-Malate <=> Oxaloacetate. Reaction R00342 (mdh), as in step 10 of module M00009.

## Threonine biosynthesis, aspartate => homoserine => threonine (module M00018, complete in this genome)
1. L-Aspartate <=> 4-Phospho-L-aspartate. Reaction R00480 (IAR37_01025), as in step 1 of module M00016.
2. 4-Phospho-L-aspartate <=> L-Aspartate 4-semialdehyde. Reaction R02291 (IAR37_19725), as in step 2 of module M00016.
3. L-Aspartate 4-semialdehyde <=> L-Homoserine. L-Homoserine + NAD+ <=> L-Aspartate 4-semialdehyde + NADH + H+ (R01773, EC 1.1.1.3). Catalysed by homoserine dehydrogenase: IAR37_10235. Alternatively: L-Homoserine + NADP+ <=> L-Aspartate 4-semialdehyde + NADPH + H+ (R01775, EC 1.1.1.3). Catalysed by homoserine dehydrogenase: IAR37_10235.
4. L-Homoserine <=> O-Phospho-L-homoserine. ATP + L-Homoserine <=> ADP + O-Phospho-L-homoserine (R01771, EC 2.7.1.39). Catalysed by homoserine kinase type II: IAR37_05635.
5. O-Phospho-L-homoserine <=> L-Threonine. O-Phospho-L-homoserine + H2O <=> L-Threonine + Orthophosphate (R01466, EC 4.2.3.1). Catalysed by threonine synthase: IAR37_05675.

## Pyrimidine deoxyribonucleotide biosynthesis, UDP => dTTP (module M00938, complete in this genome)
1. UDP <=> dUDP. Reaction R02018 (IAR37_09160, nrdE, nrdF), as in step 7 of module M00053.
2. dUDP <=> dUTP. Reaction R02331 (ndk), as in step 8 of module M00053.
3. dUTP <=> dUMP. dUTP + H2O <=> dUMP + Diphosphate (R02100, EC 3.6.1.23). Catalysed by dUTP diphosphatase: dut (IAR37_13110).
4. dUMP <=> dTMP. dUMP + 5,10-Methylenetetrahydrofolate <=> Dihydrofolate + dTMP (R02101, EC 2.1.1.45). Catalysed by thymidylate synthase: IAR37_10825.
5. dTMP <=> dTDP. ATP + dTMP <=> ADP + dTDP (R02094, EC 2.7.4.9). Catalysed by dTMP kinase: IAR37_09430.
6. dTDP <=> dTTP. ATP + dTDP <=> ADP + dTTP (R02093, EC 2.7.4.6). Catalysed by nucleoside-diphosphate kinase: ndk.

## Betaine degradation, bacteria, betaine => pyruvate (module M00975, complete in this genome)
1. Betaine <=> N,N-Dimethylglycine. Betaine + NADH + H+ + Oxygen <=> N,N-Dimethylglycine + NAD+ + Formaldehyde + H2O (R13016, EC 1.14.13.251). Catalysed by glycine betaine monooxygenase A: IAR37_11160; glycine betaine monooxygenase B: IAR37_11165.
2. N,N-Dimethylglycine <=> Sarcosine. N,N-Dimethylglycine + Tetrahydrofolate + Electron-transferring flavoprotein <=> Sarcosine + 5,10-Methylenetetrahydrofolate + Reduced electron-transferring flavoprotein (R01565, EC 1.5.8.4). Catalysed by dimethylglycine dehydrogenase: IAR37_13385.
3. Sarcosine <=> Glycine. Sarcosine + H2O + Oxygen <=> Glycine + Formaldehyde + Hydrogen peroxide (R00610, EC 1.5.3.1). Catalysed by sarcosine oxidase, subunit alpha: IAR37_04250; sarcosine oxidase, subunit beta: IAR37_04240; sarcosine oxidase, subunit delta: IAR37_04245; sarcosine oxidase, subunit gamma: IAR37_04255. Alternatively: Sarcosine + Tetrahydrofolate + Oxygen <=> Glycine + 5,10-Methylenetetrahydrofolate + Hydrogen peroxide (R12967, EC 1.5.3.24). Catalysed by sarcosine oxidase, subunit alpha: IAR37_04250; sarcosine oxidase, subunit beta: IAR37_04240; sarcosine oxidase, subunit delta: IAR37_04245; sarcosine oxidase, subunit gamma: IAR37_04255.
4. Glycine <=> L-Serine. 5,10-Methylenetetrahydrofolate + Glycine + H2O <=> Tetrahydrofolate + L-Serine (R00945, EC 2.1.2.1). Catalysed by glycine hydroxymethyltransferase: IAR37_06910.
5. L-Serine <=> Pyruvate. L-Serine <=> Pyruvate + Ammonia (R00220, EC 4.3.1.17, 4.3.1.19). Catalysed by L-serine dehydratase: IAR37_09740; threonine dehydratase: ilvA (IAR37_09125), eutB (IAR37_18895).

## Adenine ribonucleotide degradation, AMP => Urate (module M00958, complete in this genome)
1. AMP <=> IMP. Reaction R00181. No gene is listed for this step.
2. IMP <=> Inosine. IMP + H2O <=> Inosine + Orthophosphate (R01126, EC 3.1.3.5). Catalysed by 5'/3'-nucleotidase: surE (IAR37_07830), surE (IAR37_22530).
3. From the substrate of step 1: AMP <=> Adenosine. AMP + H2O <=> Adenosine + Orthophosphate (R00183, EC 3.1.3.5). Catalysed by 5'/3'-nucleotidase: surE.
4. Adenosine <=> Inosine. Adenosine + H2O <=> Inosine + Ammonia (R01560, EC 3.5.4.4). Catalysed by purine-nucleoside/S-methyl-5'-thioadenosine phosphorylase / adenosine deaminase: pgeF (IAR37_11525).
5. Inosine <=> Hypoxanthine. Inosine + Orthophosphate <=> Hypoxanthine + alpha-D-Ribose 1-phosphate (R01863, EC 2.4.2.1). Catalysed by purine-nucleoside/S-methyl-5'-thioadenosine phosphorylase / adenosine deaminase: pgeF.
6. Hypoxanthine <=> Xanthine. Hypoxanthine + NAD+ + H2O <=> Xanthine + NADH + H+ (R01768, EC 1.17.1.4). Catalysed by xanthine dehydrogenase small subunit: xdhA (IAR37_04950); xanthine dehydrogenase large subunit: xdhB (IAR37_04955).
7. Xanthine <=> Urate. Xanthine + NAD+ + H2O <=> Urate + NADH + H+ (R02103, EC 1.17.1.4). Catalysed by xanthine dehydrogenase small subunit: xdhA; xanthine dehydrogenase large subunit: xdhB.

## Ornithine biosynthesis, glutamate => ornithine (module M00028, complete in this genome)
1. L-Glutamate <=> N-Acetyl-L-glutamate. Acetyl-CoA + L-Glutamate <=> CoA + N-Acetyl-L-glutamate (R00259, EC 2.3.1.1). Catalysed by glutamate N-acetyltransferase / amino-acid N-acetyltransferase: argJ (IAR37_01080).
2. N-Acetyl-L-glutamate <=> N-Acetyl-L-glutamate 5-phosphate. ATP + N-Acetyl-L-glutamate <=> ADP + N-Acetyl-L-glutamate 5-phosphate (R02649, EC 2.7.2.8). Catalysed by acetylglutamate kinase: argB (IAR37_12620).
3. N-Acetyl-L-glutamate 5-phosphate <=> N-Acetyl-L-glutamate 5-semialdehyde. N-Acetyl-L-glutamate 5-semialdehyde + Orthophosphate + NADP+ <=> N-Acetyl-L-glutamate 5-phosphate + NADPH + H+ (R03443, EC 1.2.1.38). Catalysed by N-acetyl-gamma-glutamyl-phosphate reductase: argC (IAR37_07075).
4. N-Acetyl-L-glutamate 5-semialdehyde <=> N-Acetylornithine. N-Acetylornithine + 2-Oxoglutarate <=> N-Acetyl-L-glutamate 5-semialdehyde + L-Glutamate (R02283, EC 2.6.1.11). Catalysed by acetylornithine/N-succinyldiaminopimelate aminotransferase: IAR37_04645.
5. N-Acetylornithine <=> L-Ornithine. N-Acetylornithine + L-Glutamate <=> L-Ornithine + N-Acetyl-L-glutamate (R02282, EC 2.3.1.35). Catalysed by glutamate N-acetyltransferase / amino-acid N-acetyltransferase: argJ.

## Guanine ribonucleotide biosynthesis, IMP => GDP,GTP (module M00050, complete in this genome)
1. IMP <=> Xanthosine 5'-phosphate. IMP + NAD+ + H2O <=> Xanthosine 5'-phosphate + NADH + H+ (R01130, EC 1.1.1.205). Catalysed by IMP dehydrogenase: guaB (IAR37_19935).
2. Xanthosine 5'-phosphate <=> GMP. ATP + Xanthosine 5'-phosphate + Ammonia <=> AMP + Diphosphate + GMP (R01230, EC 6.3.5.2). Catalysed by GMP synthase (glutamine-hydrolysing): guaA (IAR37_19900). Alternatively: ATP + Xanthosine 5'-phosphate + L-Glutamine + H2O <=> AMP + Diphosphate + GMP + L-Glutamate (R01231, EC 6.3.5.2). Catalysed by GMP synthase (glutamine-hydrolysing): guaA.
3. GMP <=> GDP. ATP + GMP <=> ADP + GDP (R00332, EC 2.7.4.8). Catalysed by guanylate kinase: gmk (IAR37_05565).
4. GDP <=> GTP. ATP + GDP <=> ADP + GTP (R00330, EC 2.7.4.6). Catalysed by nucleoside-diphosphate kinase: ndk.

## Pyrimidine ribonucleotide biosynthesis, UMP => UDP/UTP,CDP/CTP (module M00052, complete in this genome)
1. UMP <=> UDP. ATP + UMP <=> ADP + UDP (R00158, EC 2.7.4.22). Catalysed by uridylate kinase: IAR37_09665.
2. UDP <=> UTP. ATP + UDP <=> ADP + UTP (R00156, EC 2.7.4.6). Catalysed by nucleoside-diphosphate kinase: ndk.
3. UTP <=> CTP. ATP + UTP + Ammonia <=> ADP + Orthophosphate + CTP (R00571, EC 6.3.4.2). Catalysed by CTP synthase: IAR37_09545. Alternatively: ATP + UTP + L-Glutamine + H2O <=> ADP + Orthophosphate + CTP + L-Glutamate (R00573, EC 6.3.4.2). Catalysed by CTP synthase: IAR37_09545.
4. CTP <=> CDP. ATP + CDP <=> ADP + CTP (R00570, EC 2.7.4.6). Catalysed by nucleoside-diphosphate kinase: ndk.

## Histidine degradation, histidine => N-formiminoglutamate => glutamate (module M00045, complete in this genome)
1. L-Histidine <=> Urocanate. L-Histidine <=> Urocanate + Ammonia (R01168, EC 4.3.1.3). Catalysed by histidine ammonia-lyase: hutH (IAR37_12255).
2. Urocanate <=> 4-Imidazolone-5-propanoate. 4-Imidazolone-5-propanoate <=> Urocanate + H2O (R02914, EC 4.2.1.49). Catalysed by urocanate hydratase: IAR37_12265.
3. 4-Imidazolone-5-propanoate <=> N-Formimino-L-glutamate. 4-Imidazolone-5-propanoate + H2O <=> N-Formimino-L-glutamate (R02288, EC 3.5.2.7). Catalysed by imidazolonepropionase: IAR37_12250.
4. N-Formimino-L-glutamate <=> N-Formyl-L-glutamate. N-Formimino-L-glutamate + H2O <=> N-Formyl-L-glutamate + Ammonia (R02286, EC 3.5.3.13). Catalysed by formimidoylglutamate deiminase: IAR37_12245.
5. N-Formyl-L-glutamate <=> L-Glutamate. N-Formyl-L-glutamate + H2O <=> Formate + L-Glutamate (R00525, EC 3.5.1.68). Catalysed by N-formylglutamate deformylase: hutG (IAR37_12260).

## NAD biosynthesis, aspartate => quinolinate => NAD (module M00115, complete in this genome)
1. L-Aspartate <=> Iminoaspartate. L-Aspartate + Oxygen <=> Iminoaspartate + Hydrogen peroxide (R00481, EC 1.4.3.16). Catalysed by L-aspartate oxidase: IAR37_04840.
2. Iminoaspartate <=> Quinolinate. Quinolinate + 2 H2O + Orthophosphate <=> Iminoaspartate + Glycerone phosphate (R04292, EC 2.5.1.72). Catalysed by quinolinate synthase: nadA (IAR37_04835).
3. Quinolinate <=> Nicotinate D-ribonucleotide. Nicotinate D-ribonucleotide + Diphosphate + CO2 <=> Quinolinate + 5-Phospho-alpha-D-ribose 1-diphosphate (R03348, EC 2.4.2.19). Catalysed by nicotinate-nucleotide pyrophosphorylase (carboxylating): IAR37_04845.
4. Nicotinate D-ribonucleotide <=> Deamino-NAD+. ATP + Nicotinate D-ribonucleotide <=> Diphosphate + Deamino-NAD+ (R03005, EC 2.7.7.18). Catalysed by nicotinate-nucleotide adenylyltransferase: IAR37_00885.
5. Deamino-NAD+ <=> NAD+. ATP + Deamino-NAD+ + Ammonia <=> AMP + Diphosphate + NAD+ (R00189, EC 6.3.1.5). Catalysed by NAD+ synthase: IAR37_09330.

## Coenzyme A biosynthesis, pantothenate => CoA (module M00120, complete in this genome)
1. Pantothenate <=> D-4'-Phosphopantothenate. ATP + Pantothenate <=> ADP + D-4'-Phosphopantothenate (R03018, EC 2.7.1.33). Catalysed by type I pantothenate kinase: IAR37_02105.
2. D-4'-Phosphopantothenate <=> (R)-4'-Phosphopantothenoyl-L-cysteine. CTP + D-4'-Phosphopantothenate + L-Cysteine <=> CMP + Diphosphate + (R)-4'-Phosphopantothenoyl-L-cysteine (R04231, EC 6.3.2.5). Catalysed by phosphopantothenoylcysteine decarboxylase / phosphopantothenate---cysteine ligase: coaBC (IAR37_12830).
3. (R)-4'-Phosphopantothenoyl-L-cysteine <=> Pantetheine 4'-phosphate. (R)-4'-Phosphopantothenoyl-L-cysteine <=> Pantetheine 4'-phosphate + CO2 (R03269, EC 4.1.1.36). Catalysed by phosphopantothenoylcysteine decarboxylase / phosphopantothenate---cysteine ligase: coaBC.
4. Pantetheine 4'-phosphate <=> Dephospho-CoA. ATP + Pantetheine 4'-phosphate <=> Diphosphate + Dephospho-CoA (R03035, EC 2.7.7.3). Catalysed by pantetheine-phosphate adenylyltransferase: coaD (IAR37_08920).
5. Dephospho-CoA <=> CoA. ATP + Dephospho-CoA <=> ADP + CoA (R00130, EC 2.7.1.24). Catalysed by dephospho-CoA kinase: IAR37_02010.

## Galactonate degradation, De Ley-Doudoroff pathway, galactonate => glycerate-3P (module M00552, complete in this genome)
1. D-Galactonate <=> 2-Dehydro-3-deoxy-D-galactonate. D-Galactonate <=> 2-Dehydro-3-deoxy-D-galactonate + H2O (R03033, EC 4.2.1.6). Catalysed by galactonate dehydratase: IAR37_19485.
